Reactions with no subsystem in Salmonella enterica subsp enterica serovar Agona str 63 H 87
Subsystem of AGORA2 Salmonella enterica subsp enterica serovar Agona str 63 H 87, a genome-scale metabolic model of Salmonella enterica subsp enterica serovar Agona str 63 H 87, version 2.01. It holds 32 reactions and 22 genes.

1. ATP synthase (four protons for one ATP), periplasmatic (ATPS4pp)
   ADP [cytosol] + 4 H+ [periplasm] + phosphate [cytosol] -> ATP [cytosol] + H2O [cytosol] + 3 H+ [cytosol]

2. cytochrome oxidase bd (ubiquinol-8: 2 protons), periplasmatic (CYTBDpp)
   2 H+ [cytosol] + 0.5 O2 [cytosol] + Ubiquinol-8 [cytosol] -> H2O [cytosol] + 2 H+ [periplasm] + Ubiquinone-8 [cytosol]

3. formate dehydrogenase (quinone-8: 2 protons), periplasmatic (FDH2pp)
   Formate [cytosol] + 3 H+ [cytosol] + Ubiquinone-8 [cytosol] -> CO2 [cytosol] + 2 H+ [periplasm] + Ubiquinol-8 [cytosol]

4. Fe2 NAD oxidoreductase (FE2DH)
   2 Fe2+ + H+ + NAD+ <-> 2 Fe3+ + NADH  (cytosol)
   Genes: SA63_RS20570
   MetaNetX MNXR7459

5. bio1
   0.0079397 10-Formyltetrahydrofolate + 0.0079397 2-Demethylmenaquinone 8 + 0.0079397 5-Methyltetrahydrofolate + 0.0079397 acyl carrier protein + 0.0018061 Peptidoglycan polymer (n subunits) + 0.0079397 Adenosylcobalamin + 0.26756 L-alanine + 0.0079397 S-Adenosyl-L-methionine + 0.1934 L-arginine + 0.14833 L-asparagine + 0.14833 L-aspartate + 41.2914 ATP + 0.0079397 calcium(2+) + 0.0079397 Chloride + 0.0085871 cardiolipin (tetraoctadecanoyl, n-C18:0) + 0.0085871 cardiolipin (14-methyl-hexadecanoyl, anteiso-C17) + 0.0085871 cardiolipin (15-methyl-hexadecanoyl, iso-C17) + 0.0079397 CoA + 0.0079397 Co2+ + 0.025039 core oligosaccharide lipid A + 0.026124 CTP + 0.0079397 Cu2+ + 0.056954 L-cysteine + 0.012899 dATP + 0.013974 dCTP + 0.013974 dGTP + DNA replication + 0.02504 dTDP-L-rhamnose + 0.012899 dTTP + 0.0079397 FAD + 0.0079397 Fe2+ + 0.0079397 Fe3+ + 0.261 L-glutamine + 0.261 L-glutamate + 0.40933 Glycine + 0.0079397 Reduced glutathione + 0.042403 GTP + 41.257 H+ + 0.081948 L-histidine + 0.27043 L-isoleucine + 0.0079397 potassium + 0.02504 KDO(2)-lipid IV(A) with laurate + 0.34746 L-leucine + 0.3237 L-lysine + 0.1135 L-methionine + 0.0079397 magnesium + 0.0079397 Mn2+ + 0.0079397 Menaquinone 8 + 0.0079397 NAD+ + 0.0079397 NADP+ + 0.0085871 phosphatidylethanolamine (dioctadecanoyl, n-C18:0) + 0.0085871 Phosphatidylethanolamine (14-methyl-hexadecanoyl, anteiso-C17) + 0.0085871 Phosphatidylethanolamine (15-methyl-hexadecanoyl, iso-C17) + 0.0085871 Phosphatidylglycerol (dioctadecanoyl, n-C18:0) + 0.0085871 Phosphatidylglycerol (14-methyl-hexadecanoyl, anteiso-C17) + 0.0085871 Phosphatidylglycerol (15-methyl-hexadecanoyl, iso-C17) + 0.17619 L-phenylalanine + 0.0079397 Protoheme + 0.16103 L-proline + Protein biosynthesis + 0.0079397 Putrescine + 0.0079397 Pyridoxal 5-phosphate + 0.0079397 Ubiquinone-8 + 0.0079397 Riboflavin + RNA transcription + 0.21675 L-serine + 0.0079397 Siroheme + 0.0079397 sulfate + 0.0079397 Spermidine + 0.0079397 5,6,7,8-Tetrahydrofolate + 0.0079397 Thiamine diphosphate + 0.18684 L-threonine + 0.054496 L-tryptophan + 0.11104 L-tyrosine + 0.0018061 Undecaprenyl diphosphate + 0.028225 UTP + 0.30772 L-valine + 0.0079397 Zinc -> 0.0072242 Peptidoglycan polymer (n-1 subunits) + 41.257 ADP + 0.0079397 apoprotein + Produced biomass + 0.0079397 Cobinamide + 0.0079397 5,6-Dimethylbenzimidazole + 45.354 H2O + 41.2491 phosphate + 0.18489 Diphosphate  (cytosol)

6. flavin reductase (NAD) (FLVRx), EC 1.5.1.36, 1.5.1.41
   H+ + NADH + Riboflavin -> NAD+ + Reduced riboflavin  (cytosol)
   Genes: SA63_RS04805
   MetaNetX MNXR82867

7. frdo (FRDO), EC 1.18.1.2
   Reduced ferredoxin + NADP+ -> Oxidized ferredoxin + H+ + NADPH  (cytosol)
   Genes: WP_000796301.1 or SA63_RS19755

8. hydrogenase (ubiquinone-8: 2 protons), periplasmatic (HYD1pp)
   Hydrogen [cytosol] + 2 H+ [cytosol] + Ubiquinone-8 [cytosol] -> 2 H+ [periplasm] + Ubiquinol-8 [cytosol]

9. NADH dehydrogenase (ubiquinone-8 ) (NADH5), EC 1.6.5.3
   H+ + NADH + Ubiquinone-8 -> NAD+ + Ubiquinol-8  (cytosol)
   Genes: SA63_RS15290 or WP_000211053.1
   MetaNetX MNXR83430

10. NADH dehydrogenase (ubiquinone-8 & 3.5 protons), periplasmatic (NADH6pp)
   4.5 H+ [cytosol] + NADH [cytosol] + Ubiquinone-8 [cytosol] -> 3.5 H+ [periplasm] + NAD+ [cytosol] + Ubiquinol-8 [cytosol]

11. Nitrate reductase (Ubiquinol-8), periplasmatic (NO3R1pp)
   2 H+ [cytosol] + Nitrate [cytosol] + Ubiquinol-8 [cytosol] -> H2O [cytosol] + 2 H+ [periplasm] + Nitrite [cytosol] + Ubiquinone-8 [cytosol]

12. Cytochrome c nitrite reductase (NTRIR5), EC 1.7.2.2
   6 Ferricytochrome c + 2 H2O + Ammonium <-> 6 Ferrocytochrome C + 8 H+ + Nitrite  (cytosol)
   Genes: SA63_RS14060
   MetaNetX MNXR93873

13. Respiratory nitrate reductase, periplasmic (Ubiquinol), periplasmatic (NO3rPuqpp)
   Nitrate [periplasm] + Ubiquinol-8 [cytosol] -> H2O [periplasm] + Nitrite [periplasm] + Ubiquinone-8 [cytosol]

14. Ammonia-forming cytochrome c nitrite reductase, periplasmic (Menaquinol), periplasmatic (NO2rPmqpp)
   2 H+ [periplasm] + 3 Menaquinol 8 [cytosol] + Nitrite [periplasm] -> 2 H2O [periplasm] + 3 Menaquinone 8 [cytosol] + Ammonium [periplasm]

15. Hydrogenase (menaquinone8: 2 protons), periplasmatic (HYD2pp)
   Hydrogen [cytosol] + 2 H+ [cytosol] + Menaquinone 8 [cytosol] -> 2 H+ [periplasm] + Menaquinol 8 [cytosol]

16. Cytochrome oxidase, proton pump (Menaquinol), periplasmatic (CYOmqpp)
   4 H+ [cytosol] + Menaquinol 8 [cytosol] + 0.5 O2 [cytosol] -> H2O [cytosol] + 4 H+ [periplasm] + Menaquinone 8 [cytosol]

17. NADH dehydrogenase (menaquinone-8 & 0 protons) (NADH10), EC 1.6.5.3
   H+ + Menaquinone 8 + NADH -> Menaquinol 8 + NAD+  (cytosol)
   Genes: SA63_RS15290 or WP_000211053.1
   MetaNetX MNXR83428

18. cytochrome oxidase bd (menaquinol-8: 2 protons), periplasmatic (CYTBD2pp)
   2 H+ [cytosol] + Menaquinol 8 [cytosol] + 0.5 O2 [cytosol] -> H2O [cytosol] + 2 H+ [periplasm] + Menaquinone 8 [cytosol]

19. Dimethyl sulfoxide reductase (Menaquinol 8) (DMSOR1), EC 1.8.5.3
   Dimethyl sulfoxide + Menaquinol 8 -> Dimethyl sulfide + H2O + Menaquinone 8  (cytosol)
   Genes: (SA63_RS14095 or SA63_RS11280 or SA63_RS10325) and (SA63_RS10315 or SA63_RS11290 or SA63_RS04055) and (SA63_RS10320 or SA63_RS11285)
   MetaNetX MNXR26703

20. Dimethyl sulfoxide reductase (Menaquinol), periplasmatic (DMSORmqpp)
   Dimethyl sulfoxide [periplasm] + Menaquinol 8 [cytosol] -> Dimethyl sulfide [periplasm] + H2O [periplasm] + Menaquinone 8 [cytosol]

21. Nitrate reductase (Menaquinol-8), periplasmatic (NO3R2pp)
   2 H+ [cytosol] + Menaquinol 8 [cytosol] + Nitrate [cytosol] -> H2O [cytosol] + 2 H+ [periplasm] + Menaquinone 8 [cytosol] + Nitrite [cytosol]

22. Respiratory nitrate reductase, periplasmic (Menaquinol), periplasmatic (NO3rPmqpp)
   Menaquinol 8 [cytosol] + Nitrate [periplasm] -> H2O [periplasm] + Menaquinone 8 [cytosol] + Nitrite [periplasm]

23. Ammonia-forming cytochrome c nitrite reductase, periplasmic (Ubiquinol), periplasmatic (NO2rPuqpp)
   2 H+ [periplasm] + Nitrite [periplasm] + 3 Ubiquinol-8 [cytosol] -> 2 H2O [periplasm] + Ammonium [periplasm] + 3 Ubiquinone-8 [cytosol]

24. Trimethylamine N-oxide reductase (menaquinol 8) (TMAOR1), EC 1.6.6.9
   H+ + Menaquinol 8 + Trimethylamine N-oxide -> H2O + Menaquinone 8 + trimethylamine  (cytosol)
   Genes: (SA63_RS11280 or SA63_RS10325 or SA63_RS14095) and (SA63_RS04055 or SA63_RS11290 or SA63_RS10315) and (SA63_RS11285 or SA63_RS10320)
   MetaNetX MNXR26708

25. Trimethylamine N-oxide reductase menaquinol 8 (extracellular) irreversible, periplasmatic (TMAOR1epp)
   H+ [periplasm] + Menaquinol 8 [cytosol] + Trimethylamine N-oxide [periplasm] -> H2O [periplasm] + Menaquinone 8 [cytosol] + trimethylamine [periplasm]

26. Trimethylamine N-oxide reductase demethylmenaquinol 8 (extracellular), periplasmatic (TMAOR2epp)
   2-Demethylmenaquinol 8 [cytosol] + H+ [periplasm] + Trimethylamine N-oxide [periplasm] <-> 2-Demethylmenaquinone 8 [cytosol] + H2O [periplasm] + trimethylamine [periplasm]

27. Hydrogenase (Demethylmenaquinone-8: 2 protons) (HYD3), EC 1.12.99.6
   2-Demethylmenaquinone 8 + Hydrogen -> 2-Demethylmenaquinol 8  (cytosol)
   Genes: (SA63_RS07640 or SA63_RS10810 or SA63_RS03715) and (SA63_RS07635 or SA63_RS10815 or SA63_RS03730)
   MetaNetX MNXR69268

28. Dimethyl sulfoxide reductase (Demethylmenaquinol 8) (DMSOR2), EC 1.8.5.3
   2-Demethylmenaquinol 8 + Dimethyl sulfoxide -> 2-Demethylmenaquinone 8 + Dimethyl sulfide + H2O  (cytosol)
   Genes: (SA63_RS10320 or SA63_RS11285) and (SA63_RS04055 or SA63_RS11290 or SA63_RS10315) and (SA63_RS14095 or SA63_RS10325 or SA63_RS11280)
   MetaNetX MNXR26772

29. NADH dehydrogenase (demethylmenaquinone-8 & 0 protons) (NADH9), EC 1.6.5.3
   2-Demethylmenaquinone 8 + H+ + NADH -> 2-Demethylmenaquinol 8 + NAD+  (cytosol)
   Genes: SA63_RS15290 or WP_000211053.1
   MetaNetX MNXR26765

30. Dimethyl sulfoxide reductase (2-demethylmenaquinone), periplasmatic (DMSORdmqpp)
   2-Demethylmenaquinol 8 [cytosol] + Dimethyl sulfoxide [periplasm] -> 2-Demethylmenaquinone 8 [cytosol] + Dimethyl sulfide [periplasm] + H2O [periplasm]

31. Trimethylamine N-oxide reductase (demethylmenaquinol 8) (TMAOR2), EC 1.6.6.9
   2-Demethylmenaquinol 8 + H+ + Trimethylamine N-oxide -> 2-Demethylmenaquinone 8 + H2O + trimethylamine  (cytosol)
   Genes: (SA63_RS11285 or SA63_RS10320) and (SA63_RS04055 or SA63_RS11290 or SA63_RS10315) and (SA63_RS11280 or SA63_RS10325 or SA63_RS14095)
   MetaNetX MNXR26771

32. sn-glycerol 3-phosphate:quinone oxidoreductase (SNG3PQOR)
   Glycerol 3-phosphate + Chinone <-> Dihydroxyacetone phosphate + Hydroquinone  (cytosol)
   Genes: WP_000448178.1